One subsystem of Gut microbiome atlas model msp_0340, a genome-scale metabolic model of [Clostridium] leptum (metagenomic species pangenome msp_0340): 10 reactions.
The model file names no subsystems; reactions are grouped by the subsystem or pathway that their identifiers have in BiGG, VMH, KEGG or MetaCyc, so a group may be only a fragment of its pathway.

1. sn-Glycero-3-phosphocholine glycerophosphohydrolase, EC 3.1.4.2, 3.1.4.46
   H2O + Glycerophosphocholine -> Glycerol-3-phosphate + Choline  (cytosol)

2. sn-Glycerol-3-phosphate:(acceptor) 2-oxidoreductase, EC 1.1.99.5
   FAD + Glycerol-3-phosphate <-> Glycerone-phosphate + FADH2  (cytosol)

3. sn-Glycerol-3-phosphate:NAD+ 2-oxidoreductase, EC 1.1.1.8, 1.1.1.94, 1.1.1.261
   NADH + H+ + Glycerone-phosphate -> NAD + Glycerol-3-phosphate  (cytosol)

4. CDPdiacylglycerol:sn-glycerol-3-phosphate 3-phosphatidyltransferase, EC 2.7.8.5
   Glycerol-3-phosphate + CDP-diacylglycerol -> CMP + Phosphatidylglycerophosphate  (cytosol)

5. Phosphatidylglycerophosphate phosphohydrolase, EC 3.1.3.27
   H2O + Phosphatidylglycerophosphate -> Phosphate + H+ + Phosphatidylglycerol  (cytosol)

6. rxn06081, EC 2.7.8.-
   CDP-diacylglycerol + Phosphatidylglycerol -> CMP + Cardiolipin  (cytosol)

7. cardiolipin synthase, EC 2.7.8.-
   2 Phosphatidylglycerol <-> Glycerol + Cardiolipin  (cytosol)

8. sn-Glycero-3-phosphoethanolamine glycerophosphohydrolase, EC 3.1.4.2, 3.1.4.46
   H2O + Glycerophosphoethanolamine -> Glycerol-3-phosphate + Aminoethanol  (cytosol)

9. CTP:phosphatidate cytidyltransferase, EC 2.7.7.41
   CTP + 1,2-diacyl-sn-glycerol 3-phosphate <-> PPi + CDP-diacylglycerol  (cytosol)

10. Phsophatidyl-L-serine carboxy-lyase, EC 4.1.1.65
   H+ + ps_BS -> CO2 + Phosphatidylethanolamine  (cytosol)

Subsystem: Glycerophospholipid metabolism